AGORA2 Oscillibacter sp KLE 1745: Vitamin B12 metabolism
Organism: Oscillibacter sp KLE 1745
23 reactions and 11 genes.
Reactions are grouped by the subsystem they have in other AGORA2 strains.

1. adenosylcobyric acid synthase (glutamine-hydrolysing) (ADCYRS), EC 6.3.5.10
   Adenosyl cobyrinate diamide + 4 ATP + 4 L-glutamine + 4 H2O -> adenosyl-cobyric acid + 4 ADP + 4 L-glutamate + 4 H+ + 4 phosphate  (cytoplasm)
   Genes: HMPREF1546_RS06740
   MetaNetX MNXR81554

2. adenosylcobinamide-phosphate synthase (ADCPS1), EC 6.3.1.10
   adenosyl-cobyric acid + 1-Aminopropan-2-ol + ATP -> Adenosyl cobinamide + ADP + H+ + phosphate  (cytoplasm)
   Genes: HMPREF1546_RS06750
   MetaNetX MNXR81553

3. Adenosyl cobinamide kinase (ADOCBIK), EC 2.7.1.156
   Adenosyl cobinamide + ATP -> Adenosyl cobinamide phosphate + ADP + H+  (cytoplasm)
   Genes: HMPREF1546_RS06770
   MetaNetX MNXR81559

4. Adenosyl cobinamide phosphate guanyltransferase (ACBIPGT), EC 2.7.1.156
   Adenosyl cobinamide phosphate + GTP + H+ -> Adenosine-GDP-cobinamide + Diphosphate  (cytoplasm)
   Genes: HMPREF1546_RS06770
   MetaNetX MNXR356

5. Adenosylcobalamin 5-phosphate synthase (ADOCBLS), EC 3.1.3.73
   Adenosine-GDP-cobinamide + N1-(alpha-D-ribosyl)-5,6-dimethylbenzimidazole -> Adenosylcobalamin + GMP + H+  (cytoplasm)
   Genes: HMPREF1546_RS06765
   MetaNetX MNXR81563

6. Adenosyl cobinamide kinase (GTP) (ADOCBIK2), EC 2.7.1.156
   Adenosyl cobinamide + GTP -> Adenosyl cobinamide phosphate + GDP + H+  (cytoplasm)
   Genes: HMPREF1546_RS06770
   MetaNetX MNXR85460

7. Cobinamide adenyltransferase (CBIAT), EC 2.5.1.17
   ATP + Cobinamide + H+ <-> Adenosyl cobinamide + triphosphate(5-)  (cytoplasm)
   MetaNetX MNXR81868

8. adenosylcobinamide-phosphate synthase (ADCPS2), EC 6.3.1.10
   adenosyl-cobyric acid + D-1-Aminopropan-2-ol O-phosphate + ATP -> Adenosyl cobinamide phosphate + ADP + H+ + phosphate  (cytoplasm)
   Genes: HMPREF1546_RS06750
   MetaNetX MNXR469

9. precorrin-8X methylmutase (CPC8MM), EC 5.4.1.2
   cobalt-precorrin 8 <-> Cobyrinate  (cytoplasm)
   Genes: HMPREF1546_RS06735
   MetaNetX MNXR82041

10. Oxygen Independent coproporphyrinogen-III oxidase (CPPPGO2), EC 1.3.99.22
   2 S-Adenosyl-L-methionine + Coproporphyrinogen III -> 2 CO2 + 2 5-Deoxyadenosine + 2 L-methionine + Protoporphyrinogen IX  (cytoplasm)
   MetaNetX MNXR1273

11. precorrin-3B C17-methyltransferase (PC17M), EC 2.1.1.131
   S-Adenosyl-L-methionine + Precorrin 3B -> S-Adenosyl-L-homocysteine + 3 H+ + Precorrin 4  (cytoplasm)
   Genes: HMPREF1546_RS06795
   MetaNetX MNXR4114

12. S adenosyl L methionine precorrin 1 C methyltransferase (P1CM)
   S-Adenosyl-L-methionine + Precorrin 1 <-> S-Adenosyl-L-homocysteine + dihydrosirohydrochlorin  (cytoplasm)
   Genes: HMPREF1546_RS13485
   MetaNetX MNXR6043

13. S adenosyl L methionine uroporphyrinogen III C methyltransferase (UPP3MT3)
   S-Adenosyl-L-methionine + Uroporphyrinogen III <-> S-Adenosyl-L-homocysteine + H+ + Precorrin 1  (cytoplasm)
   Genes: HMPREF1546_RS13485
   MetaNetX MNXR5475

14. precorrin-2 C20-methyltransferase (PC20M), EC 2.1.1.130
   S-Adenosyl-L-methionine + dihydrosirohydrochlorin -> S-Adenosyl-L-homocysteine + H+ + Precorrin 3 A  (cytoplasm)
   Genes: HMPREF1546_RS06810
   MetaNetX MNXR4115

15. precorrin-4 C11-methyltransferase (PC11M), EC 2.1.1.133
   S-Adenosyl-L-methionine + Precorrin 4 -> S-Adenosyl-L-homocysteine + H+ + Precorrin 5  (cytoplasm)
   Genes: HMPREF1546_RS06805
   MetaNetX MNXR4113

16. precorrin-8X methylmutase (PC8XM), EC 5.4.1.2
   H+ + Precorrin 8 -> Hydrogenobyrinate  (cytoplasm)
   Genes: HMPREF1546_RS06735
   MetaNetX MNXR83577

17. alpha-ribazole 5-phosphate phosphatase (RZ5PP), EC 3.1.3.-
   N1-(5-Phospho-alpha-D-ribosyl)-5,6-dimethylbenzimidazole + H2O -> phosphate + N1-(alpha-D-ribosyl)-5,6-dimethylbenzimidazole  (cytoplasm)
   MetaNetX MNXR4671

18. sirohydrochlorin cobaltochelatase, irreversible (SHCHCC2), EC 4.99.1.3
   Co2+ + sirohydrochlorin -> cobalt-precorrin 2 + H+  (cytoplasm)
   Genes: HMPREF1546_RS06820
   MetaNetX MNXR85382

19. precorrin-2 C20-methyltransferase (CPC2MT), EC 2.1.1.130
   S-Adenosyl-L-methionine + cobalt-precorrin 2 -> S-Adenosyl-L-homocysteine + cobalt-precorrin 3 + H+  (cytoplasm)
   Genes: HMPREF1546_RS06810
   MetaNetX MNXR82029

20. precorrin-3B C17-methyltransferase (CPC3MT), EC 2.1.1.131
   S-Adenosyl-L-methionine + cobalt-precorrin 3 -> S-Adenosyl-L-homocysteine + cobalt-precorrin 4  (cytoplasm)
   Genes: HMPREF1546_RS06795
   MetaNetX MNXR68567

21. precorrin-4 C11-methyltransferase (CPC4MT), EC 2.1.1.133
   S-Adenosyl-L-methionine + cobalt-precorrin 4 -> S-Adenosyl-L-homocysteine + cobalt-precorrin 5 + H+  (cytoplasm)
   Genes: HMPREF1546_RS06805
   MetaNetX MNXR68568

22. sirohydrochlorin ferrochelatase (SHCHF), EC 2.1.1.107, 1.3.1.76, 4.99.1.4
   Fe2+ + sirohydrochlorin -> 3 H+ + Siroheme  (cytoplasm)
   Genes: HMPREF1546_RS06820
   MetaNetX MNXR69900

23. threonine-phosphate decarboxylase (THRPD), EC 4.1.1.81
   H+ + L-Threonine O-3-phosphate -> D-1-Aminopropan-2-ol O-phosphate + CO2  (cytoplasm)
   Genes: HMPREF1546_RS06745
   MetaNetX MNXR5061